# Teichoic acid biosynthesis - Bacillus subtilis subsp. subtilis JH642
KEGG pathway bsul00552
Organism: Bacillus subtilis subsp. subtilis JH642 (Prokaryotes > Bacteria > Bacilli > Bacillus)
Projected from a reference pathway through KEGG orthologs, so not all of it need apply to this organism.
Class: Metabolism > Glycan biosynthesis and metabolism

Teichoic acids (TAs) are a class of cell surface glycopolymers found in the cell wall of Gram-positive bacteria. They are anionic polymers consisting of glycerol phosphate (GroP) or ribitol phosphate (RboP) repeat units linked by phosphodiester bonds. There are two types of teichoic acids: wall teichoic acid (WTA), which is attached to peptidoglycan by a disaccharide linkage unit, and lipoteichoic acid (LTA), which is attached to the plasma membrane by the Glc-DAG anchor. The repat units of both WTA and LTA may further be modified by glycosyl residues and/or D-alanine esters, generating structural variations.

Reactions
- di-trans,poly-cis-Undecaprenyl diphosphate => di-trans,poly-cis-Undecaprenyl phosphate. di-trans,poly-cis-Undecaprenyl diphosphate + H2O <=> di-trans,poly-cis-Undecaprenyl phosphate + Orthophosphate (R05627, EC 3.6.1.27). Catalysed by undecaprenyl-diphosphatase: uppP (BSUA_03330); undecaprenyl-diphosphatase: bcrC (BSUA_03887).
- UDP-N-acetyl-D-glucosamine + di-trans,poly-cis-Undecaprenyl phosphate => beta-GlcNAc-P-undecaprenol. UDP-N-acetyl-D-glucosamine + di-trans,poly-cis-Undecaprenyl phosphate <=> UDP + beta-GlcNAc-P-undecaprenol (R12808). Catalysed by lipoteichoic acid polyisoprenyl-phosphate beta-N-acetylglucosaminyltransferase: csbB (BSUA_00934).
- beta-GlcNAc-P-undecaprenol + Polyglycerolphosphate lipoteichoic acid => (DAG)1 (Glc)2 (GlcNAc)1 (Gro)2 (*)1 (P)2. n beta-GlcNAc-P-undecaprenol + Polyglycerolphosphate lipoteichoic acid <=> n di-trans,poly-cis-Undecaprenyl phosphate + G13185 (R12811). Catalysed by lipoteichoic acid glycosylation protein: yfhO (BSUA_00935).
- D-Alanine + (DAG)1 (Glc)2 (GlcNAc)1 (Gro)2 (*)1 (P)2 => (Ala)1 (DAG)1 (Glc)2 (GlcNAc)1 (Gro)2 (*)1 (P)2. ATP + D-Alanine + G13185 <=> AMP + Diphosphate + G13186 (R12812, EC 6.1.1.13). Catalysed by D-alanine--poly(phosphoribitol) ligase subunit 1: dltA (BSUA_04089); membrane protein involved in D-alanine export: dltB (BSUA_04090); D-alanine transfer protein: dltD (BSUA_04092); D-alanine--poly(phosphoribitol) ligase subunit 2: dltC (BSUA_04091).
- D-Alanine + (DAG)1 (Gal)2 (Glc)1 (Gro)2 (*)1 (P)2 => (Ala)1 (DAG)1 (Gal)2 (Glc)1 (Gro)2 (*)1 (P)2. ATP + D-Alanine + G13192 <=> AMP + Diphosphate + G13193 (R12904, EC 6.1.1.13). Catalysed by D-alanine--poly(phosphoribitol) ligase subunit 1: dltA; membrane protein involved in D-alanine export: dltB; D-alanine transfer protein: dltD; D-alanine--poly(phosphoribitol) ligase subunit 2: dltC.
- UDP-N-acetyl-D-glucosamine + di-trans,poly-cis-Undecaprenyl phosphate => N-Acetyl-alpha-D-glucosaminyl-diphospho-ditrans,octacis-undecaprenol. UDP-N-acetyl-D-glucosamine + di-trans,poly-cis-Undecaprenyl phosphate <=> N-Acetyl-alpha-D-glucosaminyl-diphospho-ditrans,octacis-undecaprenol + UMP (R12859, EC 2.7.8.33). Catalysed by UDP-GlcNAc:undecaprenyl-phosphate/decaprenyl-phosphate GlcNAc-1-phosphate transferase: tagO (BSUA_03784).
- N-Acetyl-alpha-D-glucosaminyl-diphospho-ditrans,octacis-undecaprenol + UDP-N-acetyl-D-mannosamine => N-Acetyl-beta-D-mannosaminyl-(1->4)-N-acetyl-alpha-D-glucosaminyl-diphospho-ditrans,octacis-undecaprenol. UDP-N-acetyl-D-mannosamine + N-Acetyl-alpha-D-glucosaminyl-diphospho-ditrans,octacis-undecaprenol <=> N-Acetyl-beta-D-mannosaminyl-(1->4)-N-acetyl-alpha-D-glucosaminyl-diphospho-ditrans,octacis-undecaprenol + UDP (R06129, EC 2.4.1.187). Catalysed by N-acetylglucosaminyldiphosphoundecaprenol N-acetyl-beta-D-mannosaminyltransferase: tagA (BSUA_03808).
- N-Acetyl-beta-D-mannosaminyl-(1->4)-N-acetyl-alpha-D-glucosaminyl-diphospho-ditrans,octacis-undecaprenol + CDP-glycerol => 4-O-[(2R)-1-Glycerophospho]-N-acetyl-beta-D-mannosaminyl-(1->4)-N-acetyl-alpha-D-glucosaminyl-diphospho-ditrans,octacis-undecaprenol. CDP-glycerol + N-Acetyl-beta-D-mannosaminyl-(1->4)-N-acetyl-alpha-D-glucosaminyl-diphospho-ditrans,octacis-undecaprenol <=> CMP + 4-O-[(2R)-1-Glycerophospho]-N-acetyl-beta-D-mannosaminyl-(1->4)-N-acetyl-alpha-D-glucosaminyl-diphospho-ditrans,octacis-undecaprenol (R12860, EC 2.7.8.44). Catalysed by teichoic acid glycerol-phosphate primase: tagB (BSUA_03809).
- CDP-glycerol + 4-O-[(2R)-1-Glycerophospho]-N-acetyl-beta-D-mannosaminyl-(1->4)-N-acetyl-alpha-D-glucosaminyl-diphospho-ditrans,octacis-undecaprenol => PolyGroP-WTA. n CDP-glycerol + 4-O-[(2R)-1-Glycerophospho]-N-acetyl-beta-D-mannosaminyl-(1->4)-N-acetyl-alpha-D-glucosaminyl-diphospho-ditrans,octacis-undecaprenol <=> n CMP + PolyGroP-WTA (R12861, EC 2.7.8.12). Catalysed by CDP-glycerol glycerophosphotransferase: tagF (BSUA_03805).
- PolyGroP-WTA + UDP-D-glucose => alpha-Glycosylated WTA. n UDP-D-glucose + PolyGroP-WTA <=> n UDP + alpha-Glycosylated WTA (R12862, EC 2.4.1.52). Catalysed by poly(glycerol-phosphate) alpha-glucosyltransferase: tagE (BSUA_03806).
- D-Alanine + alpha-Glycosylated WTA => (Ala)1 (Glc)1 (GlcNAc)1 (Gro)2 (ManNAc)1 (*)1 (P)2 (PP-Und)1. ATP + D-Alanine + alpha-Glycosylated WTA <=> AMP + Diphosphate + G13180 (R12863, EC 6.1.1.13). Catalysed by D-alanine--poly(phosphoribitol) ligase subunit 1: dltA; membrane protein involved in D-alanine export: dltB; D-alanine transfer protein: dltD; D-alanine--poly(phosphoribitol) ligase subunit 2: dltC.
- D-Alanine + beta-Glycosylated WTA => (Ala)1 (Glc)1 (GlcNAc)1 (Gro)1 (ManNAc)1 (Rib-ol)2 (*)1 (P)3 (PP-Und)1. ATP + D-Alanine + beta-Glycosylated WTA <=> AMP + Diphosphate + G13171 (R12867, EC 6.1.1.13). Catalysed by D-alanine--poly(phosphoribitol) ligase subunit 1: dltA; membrane protein involved in D-alanine export: dltB; D-alanine transfer protein: dltD; D-alanine--poly(phosphoribitol) ligase subunit 2: dltC.
- D-Alanine + alpha-O-GlcNAcylated WTA => (Ala)1 (GlcNAc)2 (Gro)2 (ManNAc)1 (Rib-ol)1 (*)1 (P)3 (PP-Und)1. ATP + D-Alanine + alpha-O-GlcNAcylated WTA <=> AMP + Diphosphate + G13175 (R12871, EC 6.1.1.13). Catalysed by D-alanine--poly(phosphoribitol) ligase subunit 1: dltA; membrane protein involved in D-alanine export: dltB; D-alanine transfer protein: dltD; D-alanine--poly(phosphoribitol) ligase subunit 2: dltC.
- D-Alanine + beta-O-GlcNAcylated WTA => (Ala)1 (GlcNAc)2 (Gro)2 (ManNAc)1 (Rib-ol)1 (*)1 (P)3 (PP-Und)1. ATP + D-Alanine + beta-O-GlcNAcylated WTA <=> AMP + Diphosphate + G13177 (R12873, EC 6.1.1.13). Catalysed by D-alanine--poly(phosphoribitol) ligase subunit 1: dltA; membrane protein involved in D-alanine export: dltB; D-alanine transfer protein: dltD; D-alanine--poly(phosphoribitol) ligase subunit 2: dltC.
- D-Alanine + (GlcNAc)2 (Gro)2 (ManNAc)1 (Rib-ol)1 (*)1 (P)3 (PP-Und)1 => (Ala)1 (GlcNAc)2 (Gro)2 (ManNAc)1 (Rib-ol)1 (*)1 (P)3 (PP-Und)1. ATP + D-Alanine + G13178 <=> AMP + Diphosphate + G13179 (R12875, EC 6.1.1.13). Catalysed by D-alanine--poly(phosphoribitol) ligase subunit 1: dltA; membrane protein involved in D-alanine export: dltB; D-alanine transfer protein: dltD; D-alanine--poly(phosphoribitol) ligase subunit 2: dltC.
- UDP-D-glucose + 1,2-Diacyl-sn-glycerol => beta-Glc-DAG. UDP-D-glucose + 1,2-Diacyl-sn-glycerol <=> UDP + beta-Glc-DAG (R12898, EC 2.4.1.315). Catalysed by processive 1,2-diacylglycerol beta-glucosyltransferase: ugtP (BSUA_02357).
- UDP-D-glucose + beta-Glc-DAG => Glc2-DAG. UDP-D-glucose + beta-Glc-DAG <=> UDP + Glc2-DAG (R12899, EC 2.4.1.315). Catalysed by processive 1,2-diacylglycerol beta-glucosyltransferase: ugtP.
- Phosphatidylglycerol + Glc2-DAG => GroP-Glc2DAG. Phosphatidylglycerol + Glc2-DAG <=> 1,2-Diacyl-sn-glycerol + GroP-Glc2DAG (R12900, EC 2.7.8.20). Catalysed by lipoteichoic acid synthase: ltaSA (BSUA_00800), ltaS (BSUA_00846), yqgS (BSUA_02661), yvgJ (BSUA_03564).
- Phosphatidylglycerol + GroP-Glc2DAG => Polyglycerolphosphate lipoteichoic acid. n Phosphatidylglycerol + GroP-Glc2DAG <=> n 1,2-Diacyl-sn-glycerol + Polyglycerolphosphate lipoteichoic acid (R12901). Catalysed by lipoteichoic acid synthase: ltaSA, ltaS, yqgS, yvgJ.
- Phosphatidylglycerol + GroP-Gal-Glc-DAG => Polyglycerolphosphate lipoteichoic acid. n Phosphatidylglycerol + GroP-Gal-Glc-DAG <=> n 1,2-Diacyl-sn-glycerol + Polyglycerolphosphate lipoteichoic acid (R12813). Catalysed by lipoteichoic acid synthase: ltaSA, ltaS, yqgS, yvgJ.

Other genes on the map
- tagV (BSUA_03783): polyisoprenyl-teichoic acid--peptidoglycan teichoic acid transferase [K01005; EC 2.7.8.-]
- tagU (BSUA_03796): polyisoprenyl-teichoic acid--peptidoglycan teichoic acid transferase [K01005; EC 2.7.8.-]
- tagT (BSUA_03817): polyisoprenyl-teichoic acid--peptidoglycan teichoic acid transferase [K01005; EC 2.7.8.-]
